AGORA2 Haemophilus parainfluenzae ATCC 33392: Valine, leucine, and isoleucine metabolism
Organism: Haemophilus parainfluenzae ATCC 33392
25 reactions and 22 genes.
Reactions are grouped by the subsystem they have in other AGORA2 strains.

1. (2S)-alpha-Leucine 2,3-aminomutase
   L-leucine <=> (3R)-beta-Leucine  (cytoplasm)
   Genes: I6H57_RS01535 [WP_005695531.1] or HMPREF9953_RS00720

2. dihydroxy-acid dehydratase (2,3-dihydroxy-3-methylbutanoate), EC 4.2.1.9
   (R)-2,3-Dihydroxy-3-methylbutanoate => 3-methyl-2-oxobutanoate + H2O  (cytoplasm)
   Genes: 888828.3.1659.peg

3. 3-methyl-2-oxobutanoate synthase, EC 2.3.3.13, 4.1.3.12
   3-Carboxy-3-hydroxy-4-methylpentanoate + CoA + H+ <=> 3-methyl-2-oxobutanoate + Acetyl-CoA + H2O  (cytoplasm)
   Genes: 888828.3.1389.peg

4. Valine Transaminase, EC 2.6.1.42, 2.6.1.6
   2-Oxoglutarate + L-valine <=> 3-methyl-2-oxobutanoate + L-glutamate  (cytoplasm)
   Genes: 888828.3.464_18.peg

5. Isoleucine Transaminase, EC 2.6.1.42
   2-Oxoglutarate + L-isoleucine <=> 3-methyl-2-oxopentanoate + L-glutamate  (cytoplasm)
   Genes: 888828.3.464_18.peg

6. 2-oxoisovalerate dehydrogenase (acylating; 3-methyl-2-oxopentanoate), EC 1.2.1.25
   3-methyl-2-oxopentanoate + CoA + NAD+ => 2-methylbutanoyl-CoA(4-) + CO2 + NADH  (cytoplasm)

7. Leucine Transaminase, EC 2.6.1.42, 2.6.1.6, 2.6.1.67
   2-Oxoglutarate + L-leucine <=> 4-methyl-2-oxopentanoate + L-glutamate  (cytoplasm)
   Genes: 888828.3.464_18.peg

8. 2-oxoisovalerate dehydrogenase (acylating; 4-methyl-2-oxopentaoate), EC 1.2.1.25
   4-methyl-2-oxopentanoate + CoA + NAD+ <=> CO2 + Isovaleryl-CoA + NADH  (cytoplasm)

9. (2R,3S)-3-methylmalate:NAD+ oxidoreductase
   D-erythro-3-Methylmalate + NAD+ => 2-Oxobutanoate + CO2 + NADH  (cytoplasm)
   Genes: 888828.3.1390.peg

10. (S)-2-Aceto-2-hydroxybutanoate pyruvate-lyase (carboxylating), EC 2.2.1.6
   2-Oxobutanoate + Hydroxy ethyl Thiamin diphosphate <=> (S)-2-Aceto-2-hydroxybutanoate + Thiamine diphosphate  (cytoplasm)
   Genes: 888828.3.1655_6.peg or 888828.3.534_6.peg or 888828.3.535_7.peg

11. (S)-2-Aceto-2-hydroxybutanoate isomerase, EC 1.1.1.86, 5.4.99.3
   (S)-2-Aceto-2-hydroxybutanoate <=> (R)-3-Hydroxy-3-methyl-2-oxopentanoate  (cytoplasm)
   Genes: HMPREF9953_RS06855 or ilvC [WP_005694843.1] or ilvC [WP_005694843.1] or HMPREF9953_RS06855

12. (R)-2,3-Dihydroxy-3-methylpentanoate:NADP+ oxidoreductase, EC 1.1.1.86
   (R)-2,3-Dihydroxy-3-methylpentanoate + NADP+ <=> (R)-3-Hydroxy-3-methyl-2-oxopentanoate + H+ + NADPH  (cytoplasm)
   Genes: ilvC [WP_005694843.1] or HMPREF9953_RS06855 or HMPREF9953_RS06855 or ilvC [WP_005694843.1]

13. ketol-acid reductoisomerase (2-Acetolactate), EC 1.1.1.86
   (S)-2-Aceto-2-hydroxybutanoate + H+ + NADPH <=> (R)-2,3-Dihydroxy-3-methylpentanoate + NADP+  (cytoplasm)
   Genes: 888828.3.1575.peg

14. Dihydroxy-acid dehydratase (2,3-dihydroxy-3-methylpentanoate), EC 4.2.1.9
   (R)-2,3-Dihydroxy-3-methylpentanoate => 3-methyl-2-oxopentanoate + H2O  (cytoplasm)
   Genes: 888828.3.1659.peg

15. pyruvatethiamin diphosphate acetaldehydetransferase, EC 2.2.1.6
   H+ + Pyruvate + Thiamine diphosphate => CO2 + Hydroxy ethyl Thiamin diphosphate  (cytoplasm)
   Genes: ((HMPREF9953_RS02190 or ilvN [WP_005695880.1] or HMPREF9953_RS07235) and (HMPREF9953_RS02185 or HMPREF9953_RS07230)) or HMPREF9953_RS01420 or I6H57_RS03095 [WP_005695878.1] or ilvM [WP_032822492.1]

16. 2-Acetolactate pyruvate-lyase (carboxylating), EC 2.2.1.6
   (S)-2-Acetolactate + Thiamine diphosphate <=> Hydroxy ethyl Thiamin diphosphate + Pyruvate  (cytoplasm)
   Genes: 888828.3.1655_6.peg or 888828.3.534_6.peg or 888828.3.535_7.peg

17. acetolactate synthase, EC 2.2.1.6
   H+ + 2 Pyruvate => (S)-2-Acetolactate + CO2  (cytoplasm)
   Genes: I6H57_RS03095 [WP_005695878.1] or ilvM [WP_032822492.1]

18. (S)-2-Acetolactate isomerase, EC 5.4.99.3, 1.1.1.86
   (S)-2-Acetolactate <=> 2-Oxo-3-hydroxyisovalerate  (cytoplasm)
   Genes: 888828.3.1575.peg

19. ketol-acid reductoisomerase (2,3-dihydroxy-3-methylbutanoate), EC 1.1.1.86
   (R)-2,3-Dihydroxy-3-methylbutanoate + NADP+ <=> 2-Oxo-3-hydroxyisovalerate + H+ + NADPH  (cytoplasm)
   Genes: 888828.3.1575.peg

20. ketol-acid reductoisomerase (2,3-dihydroxy-3-methylbutanoate), EC 1.1.1.86
   (R)-2,3-Dihydroxy-3-methylbutanoate + NADP+ <=> (S)-2-Acetolactate + H+ + NADPH  (cytoplasm)
   Genes: 888828.3.1575.peg

21. Lipoamide synthase, EC 1.2.4.1
   S-Acetyldihydrolipoamide + Thiamine diphosphate => Hydroxy ethyl Thiamin diphosphate + lipoamide  (cytoplasm)
   Genes: HMPREF9953_RS01420

22. 3-isopropylmalate dehydrogenase (EC 1.1.1.85)
   3-Carboxy-2-hydroxy-4-methylpentanoate + NAD+ <=> 3-Carboxy-4-methyl-2-oxopentanoate + H+ + NADH  (cytoplasm)
   Genes: 888828.3.1390.peg

23. 2-Oxo-4-methyl-3-carboxypentanoate decarboxylation, EC 1.1.1.85
   3-Carboxy-4-methyl-2-oxopentanoate + H+ => 4-methyl-2-oxopentanoate + CO2  (cytoplasm)

24. 3-isopropylmalate dehydratase, EC 4.2.1.33
   3-Carboxy-2-hydroxy-4-methylpentanoate <=> 2-Isopropylmaleate + H2O  (cytoplasm)
   Genes: 888828.3.1391_15.peg or 888828.3.1392_16.peg

25. 2-isopropylmalate hydratase, EC 4.2.1.33
   2-Isopropylmaleate + H2O <=> 3-Carboxy-3-hydroxy-4-methylpentanoate  (cytoplasm)
   Genes: 888828.3.1391_15.peg or 888828.3.1392_16.peg

Genes: ilvC, HMPREF9953_RS06855, 888828.3.1389.peg, 888828.3.1655_6.peg, 888828.3.534_6.peg, 888828.3.535_7.peg, I6H57_RS03095, ilvM, HMPREF9953_RS02190, ilvN, HMPREF9953_RS07235, HMPREF9953_RS02185, HMPREF9953_RS07230, HMPREF9953_RS01420, 888828.3.1575.peg, I6H57_RS01535, HMPREF9953_RS00720, 888828.3.1659.peg, 888828.3.464_18.peg, 888828.3.1390.peg, 888828.3.1391_15.peg, 888828.3.1392_16.peg